One subsystem of Salmonella_typhimurium_LT2_SEED_model (yw595/SEED), a genome-scale metabolic model of Salmonella enterica subsp. enterica serovar Typhimurium str. LT2: 3 reactions and 3 genes.
The model file names no subsystems; reactions are grouped by the subsystem or pathway that their identifiers have in BiGG, VMH, KEGG or MetaCyc, so a group may be only a fragment of its pathway.

reaction | equation | compartment | EC | gene rule | PMID
Butanoyl-CoA:(acceptor) 2,3-oxidoreductase | NADH + H+ + Crotonyl-CoA → NAD + Butyryl-CoA | cytosol | 1.3.1.44 | peg.299 | -
L-Lysine carboxy-lyase | L-Lysine + H+ → CO2 + Cadaverine | cytosol | 4.1.1.18 | (peg.232) or (peg.2473) | -
6-Amino-2-oxohexanoate cyclation | 2-Oxo-6-aminocaproate → H2O + H+ + delta1-Piperideine-2-carboxylate | cytosol | - | none (spontaneous) | -

Genes: peg.299, peg.232, peg.2473

Subsystem: Lysine degradation